Organism: Mus musculus
Category: Metabolic

Steps
1. NADH + Dihydroxyacetone phosphate + Hydrogen Ion => NAD + Glycerol 3-phosphate; catalysed by Glycerol-3-phosphate dehydrogenase [NAD(+)], cytoplasmic (Gpd1)
2. gamma-Linolenoyl-CoA + Glycerol 3-phosphate => Coenzyme A + LPA(18:3(6Z,9Z,12Z)/0:0); catalysed by Glycerol-3-phosphate acyltransferase 1, mitochondrial (Gpam)
3. Transport: LPA(18:3(6Z,9Z,12Z)/0:0) [Mitochondrial Outer Membrane] => LPA(18:3(6Z,9Z,12Z)/0:0) [Endoplasmic Reticulum Membrane]
4. LPA(18:3(6Z,9Z,12Z)/0:0) + Stearidonoyl-CoA => Coenzyme A + PA(18:3(6Z,9Z,12Z)/18:4(6Z,9Z,12Z,15Z)); catalysed by 1-acyl-sn-glycerol-3-phosphate acyltransferase beta (Agpat2)
5. Water + PA(18:3(6Z,9Z,12Z)/18:4(6Z,9Z,12Z,15Z)) => DG(18:3(6Z,9Z,12Z)/18:4(6Z,9Z,12Z,15Z)/0:0) + Phosphate; catalysed by Phosphatidate phosphatase LPIN1 (Lpin1)
6. Nervonoyl-CoA + DG(18:3(6Z,9Z,12Z)/18:4(6Z,9Z,12Z,15Z)/0:0) => Coenzyme A + TG(18:3(6Z,9Z,12Z)/18:4(6Z,9Z,12Z,15Z)/24:1(15Z)); catalysed by Diacylglycerol O-acyltransferase 1 (Dgat1)

Linked pathways
Glycolysis via Dihydroxyacetone phosphate

Proteins
Diacylglycerol O-acyltransferase 1 (Dgat1, Q9Z2A7); Glycerol-3-phosphate acyltransferase 1, mitochondrial (Gpam, Q61586); Phosphatidate phosphatase LPIN1 (Lpin1, Q91ZP3); 1-acyl-sn-glycerol-3-phosphate acyltransferase beta (Agpat2, Q8K3K7); Glycerol-3-phosphate dehydrogenase [NAD(+)], cytoplasmic (Gpd1, P13707)

Metabolites
Coenzyme A; DG(18:3(6Z,9Z,12Z)/18:4(6Z,9Z,12Z,15Z)/0:0); Dihydroxyacetone phosphate; Glycerol 3-phosphate; Hydrogen Ion; LPA(18:3(6Z,9Z,12Z)/0:0); NAD; NADH; Nervonoyl-CoA; PA(18:3(6Z,9Z,12Z)/18:4(6Z,9Z,12Z,15Z)); Phosphate; Stearidonoyl-CoA; TG(18:3(6Z,9Z,12Z)/18:4(6Z,9Z,12Z,15Z)/24:1(15Z)); Water; gamma-Linolenoyl-CoA

Description
A triglyceride (TG, triacylglycerol, TAG, or triacylglyceride) is an ester derived from glycerol and three fatty acids. Triglycerides are the main constituents of body fat in humans and other animals, as well as vegetable fat. They are also present in the blood to enable the bidirectional transference of adipose fat and blood glucose from the liver, and are a major component of human skin oils (Wikipedia). De novo biosynthesis of triglycerides is also known as the phosphatidic acid pathway, and it is mainly associated with the liver and adipose tissue. All membrane-localized enzymes are coloured dark green in the image. First, dihydroxyacetone phosphate (or glycerone phosphate) from glycolysis is used by the cytosolic enzyme glycerol-3-phosphate dehydrogenase [NAD(+)] to synthesize sn-glycerol 3-phosphate. Second, the mitochondrial outer membrane enzyme glycerol-3-phosphate acyltransferase esterifies an acyl-group to the sn-1 position of sn-glycerol 3-phosphate to form 1-acyl-sn-glycerol 3-phosphate (lysophosphatidic acid or LPA). The next three steps are localized to the endoplasmic reticulum membrane. The enzyme 1-acyl-sn-glycerol-3-phosphate acyltransferase converts LPA into phosphatidic acid (1,2-diacyl-sn-glycerol 3-phosphate) by esterifying an acyl-group to the sn-2 position of the glycerol backbone. Next, magnesium-dependent phosphatidate phosphatase catalyzes the conversion of phosphatidic acid into diacylglycerol. Last, the enzyme diacylglycerol O-acyltransferase synthesizes triacylglycerol from diacylglycerol and a fatty acyl-CoA.

References
PMID 8944226

Pathway: De Novo Triacylglycerol Biosynthesis TG(18:3(6Z,9Z,12Z)/18:4(6Z,9Z,12Z,15Z)/24:1(15Z)) (SMP0066915, PW067925)